Phenylalanine metabolism in Porphyromonas gingivalis ATCC 33277
Subsystem of 431947.7 (emmamglass/ProbioticsAndWomensHealth), a genome-scale metabolic model of Porphyromonas gingivalis ATCC 33277. It holds 7 reactions and 10 genes.
The model file names no subsystems; reactions are grouped by the subsystem or pathway that their identifiers have in BiGG, VMH, KEGG or MetaCyc, so a group may be only a fragment of its pathway.
Identifiers like vei:Veis_0353 are KEGG genes, often of other species, which seem to stand in for this genome's matching genes.

reaction | equation | compartment | EC | gene rule | PMID
2-phenylacetamide amidohydrolase | 2-Phenylacetamide + H2O + H+ <-> PACT + NH3 | cytosol | 3.5.1.4 | vei:Veis_0353 or lagg:B0E33_10030 | -
Phenylacetate-Coa Ligase | ATP + CoA + PACT -> Phenylacetyl-CoA + PPi + AMP + 2 H+ | cytosol | 6.2.1.30 | dwd:DSCW_47150 or pgn:PGN_0228 or dba:Dbac_1405 | -
Phenylacetyl-Coa:Oxygen Oxidoreductase (1,2-Epoxidizing) | NADPH + O2 + H+ + Phenylacetyl-CoA -> 2-(1,2-Epoxy-1,2-dihydrophenyl)acetyl-CoA + H2O + NADP | cytosol | 1.14.13.149 | nib:GU926_05930 | -
Phenylalanine Transaminase | Phenylpyruvate + L-Glutamate <-> L-Phenylalanine + 2-Oxoglutarate | cytosol | 2.6.1.1, 2.6.1.5, 2.6.1.57 | mdv:C5Q96_00430 or metz:METMT2_0222 | -
3-Hydroxyadipyl-Coa Dehydrogenase | (3S)-3-Hydroxyadipyl-CoA + NAD <-> 3-Oxoadipyl-CoA + NADH + H+ | cytosol | 1.1.1.157, 1.1.1.35 | pgn:PGN_1176 | -
Succinyl-CoA:acetyl-CoA C-acyltransferase | Acetyl-CoA + Succinyl-CoA <-> 3-Oxoadipyl-CoA + CoA | cytosol | 2.3.1.-, 2.3.1.16, 2.3.1.174 | - | -
Caffeoyl-CoA O-methyltransferase | Caffeoyl-CoA + S-Adenosyl-L-methionine <-> Feruloyl-CoA + S-Adenosyl-homocysteine + H+ | cytosol | 2.1.1.104 | pgn:PGN_0387 | -

Genes: vei:Veis_0353, lagg:B0E33_10030, mdv:C5Q96_00430, metz:METMT2_0222, dwd:DSCW_47150, pgn:PGN_0228, dba:Dbac_1405, pgn:PGN_1176, nib:GU926_05930, pgn:PGN_0387